KBase model GCF_000015885.1: Riboflavin metabolism
Organism: Actinobacillus pleuropneumoniae serovar 5b str. L20
9 reactions and 5 genes.
The model file names no subsystems; reactions are grouped by the subsystem or pathway that their identifiers have in BiGG, VMH, KEGG or MetaCyc, so a group may be only a fragment of its pathway.

1. D-ribulose 5-phosphate formate-lyase (L-3,4-dihydroxybutan-2-one 4-phosphate-forming), EC 4.1.99.12
   D-Ribulose5-phosphate => Formate + H+ + 3-4-dihydroxy-2-butanone4-phosphate  (cytosol)
   Genes: APL_RS01975

2. 5-amino-6-(D-ribitylamino)uracil butanedionetransferase, EC 2.5.1.78
   4--1-D-Ribitylamino-5-aminouracil + 3-4-dihydroxy-2-butanone4-phosphate <=> 2 H2O + Phosphate + H+ + 6-7-Dimethyl-8--1-D-ribityllumazine  (cytosol)
   Genes: APL_RS01980

3. 6,7-Dimethyl-8-(1-D-ribityl)lumazine:6,7-dimethyl-8-(1-D-ribityl)lumazine 2,3-butanediyltransferase, EC 2.5.1.9
   H+ + 2 6-7-Dimethyl-8--1-D-ribityllumazine => Riboflavin + 4--1-D-Ribitylamino-5-aminouracil  (cytosol)
   Genes: APL_RS01970

4. ATP:riboflavin 5'-phosphotransferase, EC 2.7.1.26
   ATP + Riboflavin <=> ADP + FMN + H+  (cytosol)
   Genes: APL_RS00225

5. ATP:FMN adenylyltransferase, EC 2.7.7.2
   ATP + FMN => PPi + FAD  (cytosol)
   Genes: APL_RS00225

6. GTP 7,8-8,9-dihydrolase (diphosphate-forming), EC 3.5.4.25
   3 H2O + GTP => PPi + Formate + 3 H+ + 2,5-Diamino-6-(5'-phosphoribosylamino)-4-pyrimidineone  (cytosol)
   Genes: APL_RS01975

7. 2,5-Diamino-6-hydroxy-4-(5-phosphoribosylamino)-pyrimidine 2-aminohydrolase, EC 3.5.4.26
   H2O + H+ + 2,5-Diamino-6-(5'-phosphoribosylamino)-4-pyrimidineone => NH3 + 5-Amino-6--5-phosphoribosylaminouracil  (cytosol)
   Genes: APL_RS01965

8. 5-amino-6-(5-phosphoribitylamino)uracil:NADP+ 1'-oxidoreductase, EC 1.1.1.193
   NADP + 5-Amino-6--5-phosphoribitylaminouracil <=> NADPH + H+ + 5-Amino-6--5-phosphoribosylaminouracil  (cytosol)
   Genes: APL_RS01965

9. pyrimidine phosphatase, EC 3.1.3.-, 3.1.3.104
   H2O + 5-Amino-6--5-phosphoribitylaminouracil => Phosphate + 4--1-D-Ribitylamino-5-aminouracil  (cytosol)

Genes: APL_RS01975, APL_RS00225, APL_RS01980, APL_RS01970, APL_RS01965